Cardiolipin Biosynthesis CL(16:1(9Z)/18:4(6Z,9Z,12Z,15Z)/20:4(5Z,8Z,11Z,14Z)/22:6(4Z,7Z,10Z,13Z,16Z,19Z)) (SMP0210533)

Organism: Homo sapiens
Category: Metabolic

Description
Cardiolipin (CL) is an important component of the inner mitochondrial membrane where it constitutes about 20% of the total lipid composition. It is essential for the optimal function of numerous enzymes that are involved in mitochondrial energy metabolism (Wikipedia). Cardiolipin biosynthesis occurs mainly in the mitochondria, but there also exists an alternative synthesis route for CDP-diacylglycerol that takes place in the endoplasmic reticulum. This second route may supplement this pathway. All membrane-localized enzymes are coloured dark green in the image. First, dihydroxyacetone phosphate (or glycerone phosphate) from glycolysis is used by the cytosolic enzyme glycerol-3-phosphate dehydrogenase [NAD(+)] to synthesize sn-glycerol 3-phosphate. Second, the mitochondrial outer membrane enzyme glycerol-3-phosphate acyltransferase esterifies an acyl-group to the sn-1 position of sn-glycerol 3-phosphate to form 1-acyl-sn-glycerol 3-phosphate (lysophosphatidic acid or LPA). Third, the enzyme 1-acyl-sn-glycerol-3-phosphate acyltransferase converts LPA into phosphatidic acid (PA or 1,2-diacyl-sn-glycerol 3-phosphate) by esterifying an acyl-group to the sn-2 position of the glycerol backbone. PA is then transferred to the inner mitochondrial membrane to continue cardiolipin synthesis. Fourth, magnesium-dependent phosphatidate cytidylyltransferase catalyzes the conversion of PA into CDP-diacylglycerol. Fifth, CDP-diacylglycerol--glycerol-3-phosphate 3-phosphatidyltransferase synthesizes phosphatidylglycerophosphate (PGP). Sixth, phosphatidylglycerophosphatase and protein-tyrosine phosphatase dephosphorylates PGP to form phosphatidylglycerol (PG). Last, cardiolipin synthase catalyzes the synthesis of cardiolipin by transferring a phosphatidyl group from a second CDP-diacylglycerol to PG. It requires a divalent metal cation cofactor.

Reactions among these elements
1. Dihydroxyacetone phosphate + NADH => Glycerol 3-phosphate + NAD; catalysed by Glycerol-3-phosphate dehydrogenase [NAD(+)], cytoplasmic (GPD1)
2. LysoPA(16:1(9Z)/0:0) + Stearidonoyl-CoA => Coenzyme A + PA(16:1(9Z)/18:4(6Z,9Z,12Z,15Z)); catalysed by 1-Acyl-sn-glycerol-3-phosphate acyltransferase epsilon

Proteins
Glycerol-3-phosphate dehydrogenase [NAD(+)], cytoplasmic (GPD1, P21695); 1-Acyl-sn-glycerol-3-phosphate acyltransferase epsilon (AGPAT5, Q9NUQ2); Phosphatidate cytidylyltransferase 2 (CDS2, O95674); CDP-diacylglycerol--glycerol-3-phosphate 3-phosphatidyltransferase, mitochondrial (PGS1, Q32NB8); Phosphatidylglycerophosphatase and protein-tyrosine phosphatase 1 (PTPMT1, Q8WUK0); Cardiolipin synthase (CRLS1, Q9UJA2); Glycerol-3-phosphate acyltransferase

Genes in the diagram
GPAM

Metabolites
CDP-DG(20:4(5Z,8Z,11Z,14Z)/22:6(4Z,7Z,10Z,13Z,16Z,19Z)); Coenzyme A; Cytidine monophosphate; Cytidine triphosphate; Dihydroxyacetone phosphate; Glycerol 3-phosphate; Hydrogen Ion; LysoPA(16:1(9Z)/0:0); NAD; NADH; PA(16:1(9Z)/18:4(6Z,9Z,12Z,15Z)); PG(16:0/16:0); Phosphate; Pyrophosphate; Stearidonoyl-CoA; Water

References
PMID 16678169, PMID 21173190, PMID 22409430, PMID 16460752, PMID 24549054, PMID 7772607, PMID 14702039, PMID 17974005